A KEGG organism pathway
Organism: Polynucleobacter sp. SHI8 (Prokaryotes > Bacteria > Betaproteobacteria > Polynucleobacter)
The steps and any description are KEGG's general ones. This genome's genes are matched to them by orthology.
Only part of this genome's gene assignments is listed here.

## Genes
  rpoA (PSHI8_00790): DNA-directed RNA polymerase subunit alpha [K03040; EC 2.7.7.6]
  rpoB (PSHI8_00470): DNA-directed RNA polymerase subunit beta [K03043; EC 2.7.7.6]
  rpoC (PSHI8_00480): DNA-directed RNA polymerase subunit beta' [K03046; EC 2.7.7.6]
  rpoZ (PSHI8_16510): DNA-directed RNA polymerase subunit omega [K03060; EC 2.7.7.6]

This pathway is RNA polymerase - Polynucleobacter sp. SHI8.
KEGG pathway poln03020
Class: Genetic Information Processing > Transcription
